Two-component system - Serratia plymuthica S13
KEGG pathway sry02020
Organism: Serratia plymuthica S13 (Prokaryotes > Bacteria > Enterobacteria > Serratia)
The steps and any description are KEGG's general ones. This genome's genes are matched to them by orthology.
Class: Environmental Information Processing > Signal transduction

Interactions and regulation (reference wiring, genes placed by orthology):
  Orthophosphate is linked to phoR (relation type not given).
  phoR activates M621_04895 [phoB] by phosphorylation.
  M621_04895 [phoB] induces expression of M621_07800 [ALP]/M621_22315 [ALP].
  Nitrate/Nitrite is linked to M621_14845 [narX] and M621_18510 [narQ] (relation type not given).
  M621_14845 [narX] activates M621_14850 [narL] by phosphorylation.
  M621_14850 [narL] represses expression of M621_01480 [frdA], M621_01475 [frdB], M621_01470 [frdC] and M621_01465 [frdD].
  M621_14850 [narL] induces expression of narZ, narH, M621_14745 [narJ] and narI.
  M621_18510 [narQ] activates M621_18515 [narP] and M621_14850 [narL] by phosphorylation.
  Magnesium cation is linked to M621_10170 [phoQ] (relation type not given).
  M621_10170 [phoQ] activates M621_10175 [phoP] by phosphorylation.
  M621_10175 [phoP] induces expression of M621_22020 [pagC] and M621_15970 [phoN].
  Polymyxin B is linked to M621_10170 [phoQ] (relation type not given).
  Potassium cation is linked to envZ (relation type not given).
  envZ activates ompR by phosphorylation.
  ompR induces expression of M621_17315 [ompC] and M621_08855 [ompF].
  D-Glucose 6-phosphate is linked to M621_00460 [uhpC] (relation type not given).
  M621_00460 [uhpC] activates M621_00455 [uhpB].
  M621_00455 [uhpB] activates M621_00450 [uhpA] by phosphorylation.
  M621_13345 [rstB] activates M621_13340 [rstA] by phosphorylation.
  cpxA activates M621_25050 [cpxR] by phosphorylation.
  M621_25050 [cpxR] induces expression of M621_03435 [degP] and M621_22560 [mzrA].
  M621_22560 [mzrA] activates envZ.
  M621_20690 [creC] activates M621_20695 [creB] by phosphorylation.
  D-Glucose is linked to the complex of M621_17340 [rcsC] + rcsF (relation type not given).
  The complex of M621_17340 [rcsC] + rcsF activates M621_17330 [rcsD] by phosphorylation.
  M621_17330 [rcsD] activates the complex of rcsA + M621_06790 [rcsB] group (M621_06790 [rcsB], M621_17335 [rcsB], M621_20475 [rcsB], M621_20480 [rcsB], M621_21590 [rcsB]) by phosphorylation.
  M621_03845 [csrA] induces expression of M621_03480 [barA].
  M621_03480 [barA] activates sirA by phosphorylation.
  Fe3+ is linked to M621_01790 [basS] (relation type not given).
  M621_01790 [basS] activates M621_01795 [basR] by phosphorylation.
  M621_01795 [basR] induces expression of M621_10845 [arnB].
  Copper is linked to M621_07685 [cusS] (relation type not given).
  M621_07685 [cusS] activates M621_07680 [cusR] by phosphorylation.
  M621_07680 [cusR] induces expression of M621_17815 [cusC], M621_17820 [cusF], M621_17810 [cusB] and M621_17805 [cusA].
  M621_18910 [baeS] activates M621_18915 [baeR] by phosphorylation.
  M621_18915 [baeR] induces expression of M621_18905 [mdtD] and M621_18525 [acrD].
  M621_18915 [baeR] represses expression of M621_18890 [mdtA], M621_18895 [mdtB] and M621_18900 [mdtC].
  M621_06505 [fimZ] induces expression of ampC.
  L-Noradrenaline/L-Adrenaline activates M621_21170 [qseC].
  M621_21170 [qseC] activates M621_21175 [qseB] by phosphorylation.
  M621_21175 [qseB] induces expression of M621_15050 [fliC], fliA, M621_15295 [motA], M621_15305 [flhD] and M621_15300 [flhC].
  Potassium cation activates M621_06265 [kdpD].
  M621_06265 [kdpD] activates M621_06260 [kdpE] by phosphorylation.
  M621_06260 [kdpE] induces expression of M621_06280 [kdpA], M621_06275 [kdpB], M621_06270 [kdpC] and kdpF.
  Ubiquinone/Menaquinone/2-Demethylmenaquinone inhibits M621_22640 [arcB].
  M621_22640 [arcB] activates M621_02925 [arcA] by phosphorylation.
  M621_17700 [tctE] activates M621_17705 [tctD] by phosphorylation.
  M621_17705 [tctD] induces expression of M621_17725 [tctA], M621_17720 [tctB] and M621_17715 [tctC].
  M621_20180 [glnD] activates M621_19360 [glnB].
  M621_19360 [glnB] activates glnL.
  glnL activates glnG by phosphorylation.
  glnG induces expression of glnA.
  Nitrogen is linked to glnL (relation type not given).
  L-Noradrenaline/L-Adrenaline is linked to M621_21170 [qseC] (relation type not given).
  M621_21170 [qseC] indirectly activates M621_19380 [glrK].
  M621_19380 [glrK] activates the complex of M621_19370 [glrR] + M621_22765 [rpoN] by phosphorylation.
  The complex of M621_15285 [cheA] + M621_01720 [tsr] group (M621_01720 [tsr], M621_15270 [tsr], M621_00195 [tar], M621_15265 [tap]) + M621_15280 [cheW] activates M621_15250 [cheY] and M621_15255 [cheB] by phosphorylation.
  M621_15255 [cheB] inhibits M621_01720 [tsr] group by demethylation.
  M621_15260 [cheR] activates M621_01720 [tsr] group by methylation.
  Citrate is linked to M621_19890 [dpiB] (relation type not given).
  M621_19890 [dpiB] activates dpiA/M621_19895 [dpiA] by phosphorylation.
  dpiA/M621_19895 [dpiA] induces expression of M621_16650 [citC], M621_16645 [citD], M621_16640 [citE], M621_16635 [citF], M621_16630 [citX], M621_16625 [citG] and M621_16620 [citT].
  Fumarate is linked to M621_09910 [dcuS] (relation type not given).
  M621_09910 [dcuS] activates M621_09905 [dcuR] by phosphorylation.
  Pyruvate activates M621_23915 [btsS].
  M621_23915 [btsS] activates M621_23910 [btsR] by phosphorylation.
  M621_23910 [btsR] induces expression of M621_02350 [btsT].
  Pyruvate activates M621_18040 [pyrS].
  M621_18040 [pyrS] activates M621_18045 [pyrR] by phosphorylation.
  M621_18045 [pyrR] induces expression of M621_15410 [oxlT]/M621_18055 [oxlT].
  M621_15225 [flgM] inhibits fliA.

Genes:
  phoR (M621_04900): phosphate regulon sensor protein [K07636; EC 2.7.13.3]
  M621_04895: PhoB family transcriptional regulator [K07657]
  M621_07800: alkaline phosphatase [K01077; EC 3.1.3.1]
  M621_22315: alkaline phosphatase [K01077; EC 3.1.3.1]
  M621_04905: phosphate ABC transporter substrate-binding protein [K02040]
  M621_25585: phosphate ABC transporter substrate-binding protein [K02040]
  M621_10170: sensor protein PhoQ [K07637; EC 2.7.13.3]
  M621_10175: PhoP family transcriptional regulator [K07660]
  M621_22020: virulence protein [K07804]
  M621_15970: acid phosphatase [K09474; EC 3.1.3.2]
  envZ (M621_24085): osmolarity sensor protein [K07638; EC 2.7.13.3]
  ompR (M621_24090): transcriptional regulator [K07659]
  M621_17315: outer membrane porin protein C [K09475]
  M621_08855: outer membrane porin protein C [K09476]
  cpxA (M621_25055): histidine kinase [K07640; EC 2.7.13.3]
  M621_25050: transcriptional regulator [K07662]
  M621_22560: modulator protein [K25864]
  M621_13345: sensor protein RstB [K07639; EC 2.7.13.3]
  M621_13340: transcriptional regulator [K07661]
  M621_03435: serine endoprotease [K04771; EC 3.4.21.107]
  M621_20690: sensory histidine kinase [K07641; EC 2.7.13.3]
  M621_20695: transcriptional regulator [K07663]
  M621_18910: signal transduction histidine-protein kinase BaeS [K07642; EC 2.7.13.3]
  M621_18915: transcriptional regulator [K07664]
  M621_18890: multidrug transporter [K07799]
  M621_18895: multidrug transporter [K07788]
  M621_18900: multidrug transporter [K07789]
  M621_18905: transporter [K18326]
  M621_18525: multidrug transporter [K18324]
  M621_01790: sensor protein BasS/PmrB [K07643; EC 2.7.13.3]
  M621_01795: XRE family transcriptional regulator [K07771]
  M621_10845: UDP-4-amino-4-deoxy-L-arabinose-oxoglutarate aminotransferase [K07806; EC 2.6.1.87]
  M621_07685: histidine kinase [K07644; EC 2.7.13.3]
  M621_07680: transcriptional regulator [K07665]
  M621_17815: heavy metal RND transporter [K07796]
  M621_17820: copper-binding protein [K07810]
  M621_17810: cobalt transporter [K07798]
  M621_17805: cation transporter [K07787]
  M621_21170: sensor protein QseC [K07645; EC 2.7.13.3]
  M621_21175: transcriptional regulator [K07666]
  M621_15305: transcriptional regulator [K02403]
  M621_15300: AraC family transcriptional regulator [K02402]
  M621_15050: flagellin [K02406]
  fliA (M621_15045): flagellar biosynthesis sigma factor [K02405]
  M621_15295: flagellar motor protein MotA [K02556]
  M621_06265: sensor protein KdpD [K07646; EC 2.7.13.3]
  M621_06260: transcriptional regulator [K07667]
  M621_06280: potassium-transporting ATPase subunit A [K01546]
  M621_06275: potassium-transporting ATPase subunit B [K01547; EC 7.2.2.6]
  M621_06270: potassium-transporting ATPase subunit C [K01548]
  kdpF (M621_06285): potassium transporter TrkA [K01545]
  M621_17140: cytochrome C [K03532]
  M621_22640: aerobic respiration control sensor protein ArcB [K07648; EC 2.7.13.3]
  M621_02925: transcriptional regulator [K07773]
  M621_17700: signal transduction histidine kinase [K07649; EC 2.7.13.3]
  M621_17705: transcriptional regulator [K07774]
  M621_17725: tripartite tricarboxylate transporter TctA [K07793]
  M621_17720: membrane protein [K07794]
  M621_17715: tricarboxylic transport membrane protein [K07795]
  M621_19025: sucrase [K00692; EC 2.4.1.10]
  dnaA (M621_00005): chromosomal replication initiation protein [K02313]
  M621_11905: D-alanyl-D-alanine dipeptidase [K08641; EC 3.4.13.22]
  M621_18220: outer membrane receptor FepA [K19611]
  M621_19890: histidine kinase [K07700; EC 2.7.13.3]
  dpiA (M621_16655): two-protein response regulator DpiA [K07702]
  M621_19895: chemotaxis protein CheY [K07702]
  M621_16650: [citrate [pro-3S]-lyase] ligase [K01910; EC 6.2.1.22]
  M621_16645: citrate lyase subunit gamma [K01646]
  M621_16640: citrate lyase subunit beta [K01644; EC 4.1.3.34]
  M621_16635: citrate lyase subunit alpha [K01643; EC 2.8.3.10]
  M621_16630: 2-(5''-triphosphoribosyl)-3'-dephospho-CoA synthase [K05964; EC 2.7.7.61]
  M621_16625: 2-(5''-triphosphoribosyl)-3'-dephospho-CoA synthase [K05966; EC 2.4.2.52]
  M621_16620: antiporter [K09477]
  M621_09910: sensory histidine kinase [K07701; EC 2.7.13.3]
  M621_09905: transcriptional regulator [K07703]
  M621_07970: malate dehydrogenase [K00027; EC 1.1.1.38]
  M621_10555: L-malate permease [K11616]
  M621_23915: sensor histidine kinase [K27882; EC 2.7.13.3]
  M621_23910: transcriptional regulator [K27883]
  M621_02350: carbon starvation protein CstA [K23676]
  M621_18040: membrane protein [K27884; EC 2.7.13.3]
  M621_18045: LytTR family transcriptional regulator [K27885]
  M621_15410: MFS transporter [K08177]
  M621_18055: membrane protein [K08177]
  M621_14845: nitrate/nitrite sensor protein NarX [K07673; EC 2.7.13.3]
  M621_14850: transcriptional regulator [K07684]
  M621_18510: nitrate/nitrite sensor protein NarQ [K07674; EC 2.7.13.3]
  M621_18515: transcriptional regulator [K07685]
  narZ (M621_14755): nitrate reductase A subunit alpha [K00370; EC 1.7.5.1, 1.7.99.-]
  narH (M621_14750): nitrate reductase A subunit beta [K00371; EC 1.7.5.1, 1.7.99.-]
  narI (M621_14740): nitrate reductase A subunit gamma [K00374; EC 1.7.5.1, 1.7.99.-]
  M621_14745: nitrate reductase molybdenum cofactor assembly chaperone NarJ [K00373]
  M621_01480: fumarate reductase flavoprotein subunit [K00244; EC 1.3.5.1]
  M621_01475: fumarate reductase iron-sulfur subunit [K00245; EC 1.3.5.1]
  M621_01470: fumarate reductase subunit C [K00246]
  M621_01465: fumarate reductase subunit D [K00247]
  M621_00460: regulatory protein [K07783]
  M621_00455: sensory histidine kinase [K07675; EC 2.7.13.3]
  M621_00450: transcriptional regulator [K07686]
  rcsF (M621_20030): outer membrane lipoprotein [K06080]
  M621_17340: sensory histidine kinase [K07677; EC 2.7.13.3]
  M621_17330: ATPase [K07676; EC 2.7.13.3]
  rcsA (M621_15605): colanic acid capsular biosynthesis activation protein A [K07781]
  M621_06790: hypothetical protein [K07687]
  M621_17335: transcriptional regulator [K07687]
  M621_20475: LuxR family transcriptional regulator [K07687]
  M621_20480: LuxR family transcriptional regulator [K07687]
  M621_21590: transcriptional regulator [K07687]
  M621_03480: sensory histidine kinase [K07678; EC 2.7.13.3]
  sirA (M621_09275): response regulator [K07689]
  M621_03845: carbon storage regulator [K03563]
  M621_06500: histidine kinase [K07679; EC 2.7.13.3]
  M621_21595: hypothetical protein [K07679; EC 2.7.13.3]
  M621_06505: feruloyl-CoA synthase [K07688]
  ampC (M621_11500): beta-lactamase [K01467; EC 3.5.2.6]
  M621_10595: spore coat protein [K27078]
  M621_10610: spore coat protein U [K27078]
  M621_10615: spore coat protein U [K27078]
  M621_10620: spore coat protein [K27078]
  M621_10605: molecular chaperone [K07346]
  M621_20500: fimbrial assembly chaperone [K07346]
  M621_07765: fimbrial protein [K07347]
  M621_10600: membrane protein [K07347]
  M621_20495: fimbrial outer membrane usher protein SthC [K07347]
  M621_20180: PII uridylyl-transferase [K00990; EC 2.7.7.59]
  M621_19360: nitrogen regulatory protein P-II [K04751]
  glnL (M621_25355): nitrogen regulation protein NR(II) [K07708; EC 2.7.13.3]
  glnG (M621_25360): nitrogen regulation protein NR(I) [K07712]
  glnA (M621_25350): glutamine synthetase [K01915; EC 6.3.1.2]
  M621_00545: C4-dicarboxylate ABC transporter [K11103]
  M621_22765: RNA polymerase factor sigma-54 [K03092]
  M621_19380: sensor histidine kinase [K07711; EC 2.7.13.3]
  M621_19370: response regulator [K07715]
  M621_15260: chemotaxis protein CheR [K00575; EC 2.1.1.80]
  M621_01720: methyl-accepting chemotaxis protein [K05874]
  M621_15270: methyl-accepting chemotaxis protein [K05874]
  M621_00195: chemotaxis protein [K05875]
  M621_15265: methyl-accepting chemotaxis protein [K05877]
  M621_15280: purine-binding chemotaxis protein [K03408]
  M621_15285: chemotaxis protein CheA [K03407; EC 2.7.13.3]
  M621_15250: chemotaxis protein CheY [K03413]
  M621_15255: chemotaxis protein [K03412; EC 3.1.1.61, 3.5.1.44]
  M621_06065: arginine ABC transporter ATP-binding protein [K10004; EC 7.4.2.1]
  M621_06070: glutamate/aspartate transporter permease GltK [K10002]
  M621_06075: glutamate/aspartate ABC transporter permease GltJ [K10003]
  M621_06080: amino acid transporter [K10001]
  M621_15910: transcriptional regulator [K10914]
  M621_15915: transcriptional regulator [K10914]
  M621_23875: transcriptional regulator [K10914]
  M621_24675: enoyl-CoA hydratase [K13816]
  M621_21405: glutaminase [K01425; EC 3.5.1.2]
  M621_06400: cytochrome BD oxidase subunit I [K00425; EC 7.1.1.7]
  M621_14675: cytochrome D ubiquinol oxidase subunit I [K00425; EC 7.1.1.7]
  M621_18680: cytochrome D ubiquinol oxidase subunit I [K00425; EC 7.1.1.7]
  M621_06405: cytochrome BD oxidase subunit II [K00426; EC 7.1.1.7]
  M621_14680: ubiquinol oxidase subunit II, cyanide insensitive [K00426; EC 7.1.1.7]
  M621_18675: ubiquinol oxidase subunit II, cyanide insensitive [K00426; EC 7.1.1.7]
  M621_06410: hypothetical protein [K00424; EC 7.1.1.7]
  tolC (M621_22265): outer membrane channel protein [K12340]
  M621_08050: polysaccharide export protein Wza [K01991]
  M621_14810: polysaccharide export protein Wza [K01991]
  M621_08055: protein-tyrosine phosphatase [K25307; EC 3.1.3.48]
  M621_14805: tyrosine protein kinase [K16692; EC 2.7.10.3]
  M621_00595: UDP-N-acetylglucosamine 2-epimerase [K01791; EC 5.1.3.14]
  wecC (M621_00600): UDP-N-acetyl-D-mannosamine dehydrogenase [K02472; EC 1.1.1.336]
  M621_15225: anti-sigma28 factor FlgM [K02398]
